Azoarcus sp. EbN1 SEED model (ModelSEED/ProjectNotebooks): Heme and Siroheme Biosynthesis
Organism: Aromatoleum aromaticum EbN1
11 reactions and 11 genes.

- 2 5-Aminolevulinate → 2 H2O + H+ + Porphobilinogen in the cytosol. 5-Aminolevulinate hydro-lyase(adding 5-aminolevulinate and (EC 4.2.1.24), encoded by peg.1587.
- H2O + 4 Porphobilinogen → 4 NH3 + Hydroxymethylbilane in the cytosol. Porphobilinogen ammonia-lyase (polymerizing) (EC 2.5.1.61), encoded by peg.1732.
- Hydroxymethylbilane ⇌ H2O + UroporphyrinogenIII in the cytosol. Hydroxymethylbilane hydro-lyase(cyclizing) (EC 4.2.1.75), encoded by peg.1731.
- 4 H+ + UroporphyrinogenIII ⇌ 4 CO2 + CoproporphyrinogenIII in the cytosol. Uroporphyrinogen-III carboxy-lyase (EC 4.1.1.37), encoded by peg.521.
- O2 + 2 H+ + CoproporphyrinogenIII ⇌ 2 H2O + 2 CO2 + ProtoporphyrinogenIX in the cytosol. Coproporphyrinogen:oxygen oxidoreductase(decarboxylating) (EC 1.3.3.3), encoded by peg.1728.
- 2 S-Adenosyl-L-methionine + CoproporphyrinogenIII ⇌ 2 CO2 + 2 L-Methionine + ProtoporphyrinogenIX + 2 5'-Deoxyadenosine in the cytosol. coproporphyrinogen-III:S-adenosyl-L-methionine (EC 1.3.99.22), encoded by peg.2932.
- 2 S-Adenosyl-L-methionine + UroporphyrinogenIII ⇌ 2 S-Adenosyl-homocysteine + 2 H+ + Precorrin 2 in the cytosol. S-Adenosyl-L-methionine:uroporphyrin-III C-methyltransferase (EC 2.1.1.107), encoded by (peg.1307) or (peg.1397).
- 4 H+ + UroporphyrinogenI ⇌ 4 CO2 + CoproporphyrinogenI in the cytosol. Uroporphyrinogen I carboxy-lyase (EC 4.1.1.37), encoded by peg.521.
- NADPH + H+ + L-Glutamyl-tRNA-Glu ⇌ NADP + L-Glutamate1-semialdehyde + tRNA-Glu in the cytosol. L-glutamate-semialdehyde: NADP+ (EC 1.2.1.70), encoded by peg.1742.
- 5-Aminolevulinate ⇌ L-Glutamate1-semialdehyde in the cytosol. (S)-4-Amino-5-oxopentanoate 4,5-aminomutase (EC 5.4.3.8), encoded by peg.381.
- Protoporphyrin + Fe2+ ⇌ Heme + 2 H+ in the cytosol. Protoporphyrin ferro-lyase (EC 4.99.1.1), encoded by peg.2615.